One subsystem of Collinsella_aerofaciens_MODEL (pavan-kumar-s/community_modelling), a genome-scale metabolic model of Collinsella aerofaciens: 8 reactions and 5 genes.
The model file names no subsystems; reactions are grouped by the subsystem or pathway that their identifiers have in BiGG, VMH, KEGG or MetaCyc, so a group may be only a fragment of its pathway.

reaction | equation | compartment | EC | gene rule | PMID
UDP-N-acetylmuramoyl-L-alanyl-D-glutamyl-L-lysine:alanyl-D-alanine | ATP + Ala-Ala + UDP-N-acetylmuramoyl-L-alanyl-gamma-D-glutamyl-L-lysine -> ADP + Phosphate + H+ + UDPMurAc(oyl-L-Ala-D-gamma-Glu-L-Lys-D-Ala-D-Ala) | cytosol | 6.3.2.10 | Collinsella_aerofaciens.CDS.1067 | -
UDPMurAc(oyl-L-Ala-D-gamma-Glu-L-Lys-D-Ala-D-Ala):undecaprenyl-phosphate phospho-N-acetylmuramoyl-pentapeptide-transferase | Undecaprenylphosphate + UDPMurAc(oyl-L-Ala-D-gamma-Glu-L-Lys-D-Ala-D-Ala) <-> UMP + MurAc(oyl-L-Ala-D-gamma-Glu-L-Lys-D-Ala-D-Ala)-diphospho- undecaprenol | cytosol | 2.7.8.13 | Collinsella_aerofaciens.CDS.1066 | -
UDP-N-acetylmuramoyl-L-alanyl-gamma-D-glutamyl-meso-2,6-diaminopimeloyl-D-alanyl-D-alanine:undecaprenyl-phosphate phospho-N-acetylmuramoyl-pentapeptide-transferase | Undecaprenylphosphate + UDP-N-acetylmuramoyl-L-alanyl-D-glutamyl-6-carboxy-L-lysyl-D-alanyl- D-alanine <-> UMP + Undecaprenyl-diphospho-N-acetylmuramoyl-L-alanyl-D-glutamyl-meso-2-6-diaminopimeloyl-D-alanyl-D-alanine | cytosol | 2.7.8.13 | Collinsella_aerofaciens.CDS.1066 | -
UDP-N-acetyl-D-glucosamine:undecaprenyl-diphospho-N-acetylmuramoyl-L-alanyl-gamma-D-glutamyl-meso-2,6-diaminopimeloyl-D-alanyl-D-alanine 4-beta-N-acetylglucosaminlytransferase | UDP-N-acetylglucosamine + Undecaprenyl-diphospho-N-acetylmuramoyl-L-alanyl-D-glutamyl-meso-2-6-diaminopimeloyl-D-alanyl-D-alanine <-> UDP + Undecaprenyl-diphospho-N-acetylmuramoyl--N-acetylglucosamine-L-ala-D-glu-meso-2-6-diaminopimeloyl-D-ala-D-ala | cytosol | 2.4.1.227 | Collinsella_aerofaciens.CDS.1063 | -
Undecaprenyl-diphospho-N-acetylmuramoyl-(N-acetylglucosamine)- | ATP + NH3 + Undecaprenyl-diphospho-N-acetylmuramoyl--N-acetylglucosamine-L-ala-D-glu-meso-2-6-diaminopimeloyl-D-ala-D-ala -> ADP + Phosphate + H+ + Undecaprenyl-diphospho-N-acetylmuramoyl-(N-acetylglucosamine)-L-alanyl-D-glutaminyl-meso-2,6-diaminopimeloyl-D-alanyl-D-alanine | cytosol | 6.3.1.2 | Collinsella_aerofaciens.CDS.1439 | -
UDP-N-acetyl-D-glucosamine:N-acetyl-alpha-D-muramyl(oyl-L-Ala-gamma-D-Glu-L-Lys-D-Ala-D-Ala)-diphosphoundecaprenol 4-beta-N-acetylglucosaminlytransferase | UDP-N-acetylglucosamine + MurAc(oyl-L-Ala-D-gamma-Glu-L-Lys-D-Ala-D-Ala)-diphospho- undecaprenol <-> UDP + Undecaprenyl-diphospho-N-acetylmuramoyl-(N-acetylglucosamine)-L-alanyl-gamma-D-glutamyl-L-lysyl-D-alanyl-D-alanine | cytosol | 2.4.1.227 | Collinsella_aerofaciens.CDS.1063 | -
Undecaprenyl-diphospho-N-acetylmuramoyl-(N-acetylglucosamine)-L-alanyl-gamma-D-glutamyl-L-lysyl-D-alanyl-D-alanine:ammonia ligase (ADP-forming) | ATP + NH3 + Undecaprenyl-diphospho-N-acetylmuramoyl-(N-acetylglucosamine)-L-alanyl-gamma-D-glutamyl-L-lysyl-D-alanyl-D-alanine -> ADP + Phosphate + H+ + Undecaprenyl-diphospho-N-acetylmuramoyl-(N-acetylglucosamine)-L-alanyl-D-isoglutaminyl-L-lysyl-D-alanyl-D-alanine | cytosol | 6.3.5.- | Collinsella_aerofaciens.CDS.1439 | -
Undecaprenyl-diphosphate phosphohydrolase | H2O + Bactoprenyl diphosphate -> Phosphate + 2 H+ + Undecaprenylphosphate | cytosol | 3.6.1.27 | Collinsella_aerofaciens.CDS.67 | -

Subsystem: Peptidoglycan biosynthesis